Path2Models BMID000000141972: Ascorbate and aldarate metabolism
Organism: Halobacterium salinarum (strain ATCC 29341 / DSM 671 / R1)
5 reactions and 6 genes.
The model assigns no subsystems; reactions are grouped by the KEGG pathway of their KEGG reaction, so a group may be only a fragment of its pathway. Arrows are two-way because the pipeline did not curate directions.

1. 2,5-dioxopentanoate:NADP+ 5-oxidoreductase, EC 1.2.1.-, 1.2.1.26, 1.2.1.3
   H2O + NADP(+) + 2,5-dioxopentanoate <-> 2 H(+) + 2-oxoglutarate + NADPH  (intracellular)
   Genes: OE_RS03015 [OE2133R] or OE_RS09815 [OE4529F]

2. R07677, EC 3.1.1.-
   H2O + L-ascorbate-6-phosphate <-> H(+) + 3-dehydro-L-gulonate 6-phosphate  (intracellular)
   Genes: OE_RS03315 [OE2252R]

3. R07674, EC 3.1.3.-
   H2O + L-galactose 1-phosphate(2-) <-> L-galactopyranose + phosphate  (intracellular)

4. UDP-glucose:NAD+ 6-oxidoreductase, EC 1.1.1.22
   H2O + UDP-D-glucose(2-) + 2 NAD(+) <-> 3 H(+) + 2 NADH(2-) + UDP-alpha-D-glucuronate(3-)  (intracellular)
   Genes: aglM [OE1077R] or aglM [OE2524R] or MetaCyc_GJVF_47_MONOMER or MetaCyc_GJVF_867_MONOMER

5. D-Glucuronolactone:NAD+ oxidoreductase, EC 1.2.1.3
   3 H(+) + NADH(2-) + D-glucarate <-> D-glucurono-6,3-lactone + 2 H2O + NAD(+)  (intracellular)
   Genes: OE_RS03015 [OE2133R] or OE_RS09815 [OE4529F]